GCA_014131695.1 (dienerlab/2026_strain_course): Exchange and demand reactions
Organism: an organism or community that the file does not name
158 reactions.

Boundary reactions, extracellular space, both ways: TRHL; Phosphate; L-Glutamate; D-Glucose; Heme; Mn2+; Zn2+; L-Lysine; L-Aspartate; Sulfate; L-Arginine; L-Glutamine; Ornithine; Glycerol-3-phosphate; Choline; D-Ribose; Galactose; Putrescine; L-Histidine; L-Proline; Co2+; Xylose; L-Valine; L-Threonine; Maltose; L-Arabinose; Ni2+; Spermidine; Thiamin; fe3; H+; Uracil; Cytidine; Guanosine; Na+; L-Alanine; L-Methionine; BIOT; L-Tyrosine; Inosine; Adenosine; NH3; Pyruvate; N-Acetyl-D-glucosamine; L-Asparagine; Ca2+; CELB; Cu2+; Fe2+; D-Fructose; Fumarate; GLUM; Glycine; K+; LACT; D-Mannose; Melibiose; Molybdate; Nitrate; L-Rhamnose; Succinate; Sucrose; L-Fucose; Cl-; Mg; D-Arabinose; L-Serine; Nicotinamide; D-Mannitol; Stachyose; Folate; H2O; CO2; O2; Acetate; Urea; Acetaldehyde; Ethanol; Formaldehyde; H2S; H2; indol; Nitrous oxide; Methanol; GSH; Formate; L-Tryptophan; L-Leucine; L-Malate; L-Lactate; Oxalate; Pyridoxal; Chorismate; Riboflavin; D-Lactate; GLCN; XAN; L-Isoleucine; Siroheme; PAN; Phenylalanine; Menaquinone 7; 1,2-Diacyl-sn-glycerol dioctadecanoyl.

Boundary reactions, extracellular space, leaves the system: H2S2O3; BET; Ferrichrome; L-Cysteine; Cd2+; GABA; L-Inositol; Amylotriose; Puromycin; Salicin; Xanthosine; Hg2+; Maltotetraose; Pb; Maltoheptaose; Maltodextrin; Clavulanate; beta-Lactose; Lacto-N-biose; Maltotridecaose-e0; Maltooctaose-e0; Maltohexaose-e0; Maltoundecaose-e0; starch (n=27, 3xalpha1-6, 23xalpha1-4)-e0; starch (n=19, 3xalpha1-6, 15xalpha1-4)-e0; Cellulose-e0; Xylan-b-1-4-e0; 5-Methylthio-D-ribose; Propionate; (R)-1,2-Propanediol; 1,2-Propanediol; HCN; DMSO; Methyl sulfide; D-Glyceraldehyde; H2O2; NO; Propanal; (CH3)3NO; MTTL; Methane; CO; N2; hn; n-Butanol; Acetone; 1,3-Propanediol; Skatole; L-Phenylalanine; Ribitol; NAD; mql7; Agmatine.

Boundary reactions, cytosol, leaves the system: p-Cresol; Biomass.